One subsystem of caujManual5a (davinsaviro/21soilGEMs), a genome-scale metabolic model of an organism or community that the file does not name: 20 reactions and 28 genes.

1. ATP:sulfate adenylyltransferase, EC 2.7.7.4
   ATP + Sulfate <=> Diphosphate + Adenylyl sulfate  (cytoplasm)
   Genes: Cau_ji_chr_2804 or Cau_ji_chr_2803
   Note: Included by getKEGGModelForOrganism (using HMMs)

2. 3'-phospho-5'-adenylyl sulfate 3'-phosphohydrolase, EC 3.1.3.7
   H2O + 3'-Phosphoadenylyl sulfate <=> Orthophosphate + Adenylyl sulfate  (cytoplasm)
   Genes: Cau_ji_chr_4158
   Note: Included by getKEGGModelForOrganism (using HMMs)

3. ATP:adenylylsulfate 3'-phosphotransferase, EC 2.7.1.25
   ATP + Adenylyl sulfate <=> ADP + 3'-Phosphoadenylyl sulfate  (cytoplasm)
   Genes: Cau_ji_chr_2804
   Note: Included by getKEGGModelForOrganism (using HMMs)

4. adenosine 3',5'-bisphosphate,sulfite:oxidized-thioredoxin oxidoreductase (3'-phosphoadenosine-5'-phosphosulfate -forming), EC 1.8.4.8
   3'-Phosphoadenylyl sulfate + Thioredoxin <=> Adenosine 3',5'-bisphosphate + Sulfite + Thioredoxin disulfide  (cytoplasm)
   Genes: Cau_ji_chr_1526
   Note: Included by getKEGGModelForOrganism (using HMMs)

5. hydrogen-sulfide:NADP+ oxidoreductase, EC 1.8.1.2
   3 H2O + 3 NADP+ + Hydrogen sulfide <=> 3 NADPH + 3 H+ + Sulfite  (cytoplasm)
   Genes: Cau_ji_chr_1524 or Cau_ji_chr_3410
   Note: Included by getKEGGModelForOrganism (using HMMs)

6. Hydrogen-sulfide:ferredoxin oxidoreductase, EC 1.8.7.1
   3 H2O + 6 Oxidized ferredoxin + Hydrogen sulfide <=> 6 H+ + Sulfite + 6 Reduced ferredoxin  (cytoplasm)
   Genes: Cau_ji_chr_1524
   Note: Included by getKEGGModelForOrganism (using HMMs)

7. thiosulfate:cyanide sulfurtranserase, EC 2.8.1.1
   Cyanide ion + Thiosulfate <=> Sulfite + Thiocyanate  (cytoplasm)
   Genes: Cau_ji_chr_1997
   Note: Included by getKEGGModelForOrganism (using HMMs)

8. Taurine, 2-oxoglutarate:O2 oxidoreductase (sulfite-forming), EC 1.14.11.17
   Oxygen + 2-Oxoglutarate + Taurine <=> CO2 + Succinate + Sulfite + Aminoacetaldehyde  (cytoplasm)
   Genes: Cau_ji_chr_2759 or Cau_ji_chr_2382 or Cau_ji_chr_0698
   Note: Included by getKEGGModelForOrganism (using HMMs)

9. O4-succinyl-L-homoserine:hydrogen sulfide S-(3-amino-3-carboxypropyl)transferase;, EC 2.5.1.48, 2.5.1.-
   Hydrogen sulfide + O-Succinyl-L-homoserine <=> Succinate + L-Homocysteine  (cytoplasm)
   Genes: Cau_ji_chr_4473 or Cau_ji_chr_1643
   Note: Included by getKEGGModelForOrganism (using HMMs)

10. L-homocysteine hydrogen-sulfide-lyase (deaminating; 2-oxobutanoate-forming), EC 4.4.1.2
   H2O + L-Homocysteine <=> Ammonia + 2-Oxobutanoate + Hydrogen sulfide  (cytoplasm)
   Genes: Cau_ji_chr_4473
   Note: Included by getKEGGModelForOrganism (using HMMs)

11. O3-acetyl-L-serine:hydrogen-sulfide 2-amino-2-carboxyethyltransferase;, EC 2.5.1.47, 2.5.1.65
   Hydrogen sulfide + O-Acetyl-L-serine <=> Acetate + L-Cysteine  (cytoplasm)
   Genes: Cau_ji_chr_1999 or Cau_ji_chr_0052 or Cau_ji_pla_0247 or Cau_ji_pla_0287 or Cau_ji_chr_4473 or Cau_ji_chr_1643
   Note: Included by getKEGGModelForOrganism (using HMMs)

12. R10149, EC 1.8.5.5
   Thiosulfate + Menaquinol <=> Hydrogen sulfide + Menaquinone + HSO3-  (cytoplasm)
   Genes: Cau_ji_chr_1992
   Note: Included by getKEGGModelForOrganism (using HMMs)

13. methanesulfonate,NADH:oxygen oxidoreductase, EC 1.14.13.111
   NADH + Oxygen + H+ + Methanesulfonic acid <=> H2O + NAD+ + Formaldehyde + Sulfite  (cytoplasm)
   Genes: Cau_ji_chr_0683
   Note: Included by getKEGGModelForOrganism (using HMMs)

14. R10203, EC 1.14.14.35
   2 Oxygen + 2 Reduced FMN + Dimethyl sulfone <=> 2 H2O + 2 FMN + Formaldehyde + Methanesulfonic acid  (cytoplasm)
   Genes: Cau_ji_chr_2763 or Cau_ji_chr_3399
   Note: Included by getKEGGModelForOrganism (using HMMs)

15. methanesulfonate,FMNH2:oxygen oxidoreductase, EC 1.14.14.5, 1.14.14.34
   Oxygen + Reduced FMN + Methanesulfonic acid <=> H2O + FMN + Formaldehyde + Sulfite  (cytoplasm)
   Genes: Cau_ji_chr_2108 or Cau_ji_chr_1924
   Note: Included by getKEGGModelForOrganism (using HMMs)

16. acetyl-CoA:L-serine O-acetyltransferase, EC 2.3.1.30
   Acetyl-CoA + L-Serine <=> CoA + O-Acetyl-L-serine  (cytoplasm)
   Genes: Cau_ji_chr_0971
   Note: Included by getKEGGModelForOrganism (using HMMs)

17. Succinyl-CoA:L-homoserine O-succinyltransferase, EC 2.3.1.46
   Succinyl-CoA + L-Homoserine <=> CoA + O-Succinyl-L-homoserine  (cytoplasm)
   Genes: Cau_ji_chr_4025
   Note: Included by getKEGGModelForOrganism (using HMMs)

18. alkanesulfonate, reduced-FMN:oxygen oxidoreductase, EC 1.14.14.5
   Oxygen + Reduced FMN + Alkanesulfonate => H2O + FMN + Aldehyde + Sulfite  (cytoplasm)
   Genes: Cau_ji_chr_2108 or Cau_ji_chr_1924
   Note: Included by getKEGGModelForOrganism (using HMMs)

19. 3-(methylthio)propanoate:CoA ligase (AMP-forming), EC 6.2.1.44
   ATP + CoA + 3-(Methylthio)propanoate <=> Diphosphate + AMP + 3-(Methylthio)propanoyl-CoA  (cytoplasm)
   Genes: Cau_ji_chr_3210 or Cau_ji_chr_4390
   Note: Included by getKEGGModelForOrganism (using HMMs)

20. R11130, EC 1.3.8.-
   FAD + 3-(Methylthio)propanoyl-CoA <=> FADH2 + 3-(Methylthio)acryloyl-CoA  (cytoplasm)
   Genes: Cau_ji_chr_4122 or Cau_ji_chr_3124
   Note: Included by getKEGGModelForOrganism (using HMMs)

Subsystem: Sulfur metabolism